Transport [c, vm] in Saccharomyces cerevisiae S288C
Subsystem of Model Exported from COBRA Toolbox (hongzhonglu/yeast_GEM_multi_omics_analysis), a genome-scale metabolic model of Saccharomyces cerevisiae S288C. It holds 13 reactions.

reaction | equation | compartment | EC | gene rule | PMID
r_3648: H2O transport, cytoplasm-vacuolar membrane | H2O (s_0803) ⇌ H2O (s_2976) | cytoplasm | - | - | -
r_3650: H+ transport, cytoplasm-vacuolar membrane | H+ (s_0794) ⇌ H+ (s_3164) | cytoplasm | - | - | -
r_3651: ATP transport, cytoplasm-vacuolar membrane | ATP (s_0434) ⇌ ATP (s_3341) | cytoplasm | - | - | -
r_3652: ADP transport, cytoplasm-vacuolar membrane | ADP (s_0394) ⇌ ADP (s_3342) | cytoplasm | - | - | -
r_3653: carbon dioxide transport, cytoplasm-vacuolar membrane | CO2 (s_0456) ⇌ CO2 (s_3165) | cytoplasm | - | - | -
r_3654: 1-phosphatidyl-1D-myo-inositol 3,5-bisphosphate (1-16:0, 2-16:1) transport, vacuolar membrane-cytoplasm | 1-phosphatidyl-1D-myo-inositol 3,5-bisphosphate (1-16:0, 2-16:1) (s_3416) ⇌ 1-phosphatidyl-1D-myo-inositol 3,5-bisphosphate (1-16:0, 2-16:1) (s_3600) | cytoplasm | - | - | -
r_3655: 1-phosphatidyl-1D-myo-inositol 3,5-bisphosphate (1-16:1, 2-16:1) transport, vacuolar membrane-cytoplasm | 1-phosphatidyl-1D-myo-inositol 3,5-bisphosphate (1-16:1, 2-16:1) (s_3417) ⇌ 1-phosphatidyl-1D-myo-inositol 3,5-bisphosphate (1-16:1, 2-16:1) (s_3601) | cytoplasm | - | - | -
r_3656: 1-phosphatidyl-1D-myo-inositol 3,5-bisphosphate (1-18:0, 2-16:1) transport, vacuolar membrane-cytoplasm | 1-phosphatidyl-1D-myo-inositol 3,5-bisphosphate (1-18:0, 2-16:1) (s_3418) ⇌ 1-phosphatidyl-1D-myo-inositol 3,5-bisphosphate (1-18:0, 2-16:1) (s_3602) | cytoplasm | - | - | -
r_3657: 1-phosphatidyl-1D-myo-inositol 3,5-bisphosphate (1-18:1, 2-16:1) transport, vacuolar membrane-cytoplasm | 1-phosphatidyl-1D-myo-inositol 3,5-bisphosphate (1-18:1, 2-16:1) (s_3419) ⇌ 1-phosphatidyl-1D-myo-inositol 3,5-bisphosphate (1-18:1, 2-16:1) (s_3603) | cytoplasm | - | - | -
r_3658: 1-phosphatidyl-1D-myo-inositol 3,5-bisphosphate (1-16:0, 2-18:1) transport, vacuolar membrane-cytoplasm | 1-phosphatidyl-1D-myo-inositol 3,5-bisphosphate (1-16:0, 2-18:1) (s_3420) ⇌ 1-phosphatidyl-1D-myo-inositol 3,5-bisphosphate (1-16:0, 2-18:1) (s_3604) | cytoplasm | - | - | -
r_3659: 1-phosphatidyl-1D-myo-inositol 3,5-bisphosphate (1-16:1, 2-18:1) transport, vacuolar membrane-cytoplasm | 1-phosphatidyl-1D-myo-inositol 3,5-bisphosphate (1-16:1, 2-18:1) (s_3421) ⇌ 1-phosphatidyl-1D-myo-inositol 3,5-bisphosphate (1-16:1, 2-18:1) (s_3605) | cytoplasm | - | - | -
r_3660: 1-phosphatidyl-1D-myo-inositol 3,5-bisphosphate (1-18:0, 2-18:1) transport, vacuolar membrane-cytoplasm | 1-phosphatidyl-1D-myo-inositol 3,5-bisphosphate (1-18:0, 2-18:1) (s_3422) ⇌ 1-phosphatidyl-1D-myo-inositol 3,5-bisphosphate (1-18:0, 2-18:1) (s_3606) | cytoplasm | - | - | -
r_3661: 1-phosphatidyl-1D-myo-inositol 3,5-bisphosphate (1-18:1, 2-18:1) transport, vacuolar membrane-cytoplasm | 1-phosphatidyl-1D-myo-inositol 3,5-bisphosphate (1-18:1, 2-18:1) (s_3423) ⇌ 1-phosphatidyl-1D-myo-inositol 3,5-bisphosphate (1-18:1, 2-18:1) (s_3607) | cytoplasm | - | - | -